Cardiolipin Biosynthesis CL(18:2(9Z,11Z)/18:2(9Z,12Z)/18:2(9Z,12Z)/16:1(9Z)) (SMP0656366)

Organism: Rattus norvegicus
Category: Metabolite Pathway / Metabolic
Propagated by homology from SMP0216579

Description:
Cardiolipin (CL) is an important component of the inner mitochondrial membrane where it constitutes about 20% of the total lipid composition. It is essential for the optimal function of numerous enzymes that are involved in mitochondrial energy metabolism (Wikipedia). Cardiolipin biosynthesis occurs mainly in the mitochondria, but there also exists an alternative synthesis route for CDP-diacylglycerol that takes place in the endoplasmic reticulum. This second route may supplement this pathway. All membrane-localized enzymes are coloured dark green in the image. First, dihydroxyacetone phosphate (or glycerone phosphate) from glycolysis is used by the cytosolic enzyme glycerol-3-phosphate dehydrogenase [NAD(+)] to synthesize sn-glycerol 3-phosphate. Second, the mitochondrial outer membrane enzyme glycerol-3-phosphate acyltransferase esterifies an acyl-group to the sn-1 position of sn-glycerol 3-phosphate to form 1-acyl-sn-glycerol 3-phosphate (lysophosphatidic acid or LPA). Third, the enzyme 1-acyl-sn-glycerol-3-phosphate acyltransferase converts LPA into phosphatidic acid (PA or 1,2-diacyl-sn-glycerol 3-phosphate) by esterifying an acyl-group to the sn-2 position of the glycerol backbone. PA is then transferred to the inner mitochondrial membrane to continue cardiolipin synthesis. Fourth, magnesium-dependent phosphatidate cytidylyltransferase catalyzes the conversion of PA into CDP-diacylglycerol. Fifth, CDP-diacylglycerol--glycerol-3-phosphate 3-phosphatidyltransferase synthesizes phosphatidylglycerophosphate (PGP). Sixth, phosphatidylglycerophosphatase and protein-tyrosine phosphatase dephosphorylates PGP to form phosphatidylglycerol (PG). Last, cardiolipin synthase catalyzes the synthesis of cardiolipin by transferring a phosphatidyl group from a second CDP-diacylglycerol to PG. It requires a divalent metal cation cofactor.

References:
PMID 15057822, PMID 22673903